One subsystem of AGORA2 Cutibacterium acnes HL050PA3, a genome-scale metabolic model of Cutibacterium acnes HL050PA3, version 2.01: 7 reactions and 7 genes.

reaction | equation | compartment | EC | gene rule | PMID
Acylneuraminyl hydrolase | N-acetylneuraminate + GT1b <=> GQ1 + H2O | cytosol | - | HMPREF9600_RS03000 | -
Acylneuraminyl hydrolase | N-acetylneuraminate + D-galactosyl-N-acylsphingosine + H+ <=> N-Acetylneuraminyl-Galactosylceramide + H2O | cytosol | - | HMPREF9600_RS03000 | -
beta-D-mannoside mannohydrolase | beta-D-Mannoside + H2O <=> D-Mannose + ROH | cytosol | - | HMPREF9600_RS02800 or WP_002517802.1 | -
D-Glucoside glucohydrolase | D-Glucoside + H2O <=> D-glucose + ROH | cytosol | 3.2.1.20, 3.2.1.22 | HMPREF9600_RS02800 or WP_002517802.1 | -
beta-L-galactose-1-phosphate phosphohydrolase | D-galactopyranose 1-phosphate + H2O <=> L-Galactose + phosphate | cytosol | - | WP_032500099.1 | -
D-Fuconate hydro-lyase | D-Fuconate <=> 2-Dehydro-3-deoxy-D-fuconate + H2O | cytosol | - | WP_002518528.1 | -
D-Galactosyl-N-acetyl-D-galactosaminyl-(N-acetylneuraminyl)-D- galactosyl-D-glucosylceramide galactohydrolase | ganglioside GM1 + H2O <=> N-Acetyl-D-galactosaminyl-1,4-beta-N-acetylneuraminyl-2,3-alpha-D- galactosyl-1,4-beta-D-glucosylceramide + D-Galactose | cytosol | - | HMPREF9600_RS00810 or HMPREF9600_RS00805 | -

Genes: HMPREF9600_RS03000, HMPREF9600_RS02800, WP_002517802.1, WP_032500099.1, WP_002518528.1, HMPREF9600_RS00810, HMPREF9600_RS00805

Subsystem: N-glycan degradation